# Monobactam biosynthesis - Staphylococcus aureus subsp. aureus SA268 (CA-MRSA)
KEGG pathway saug00261
Organism: Staphylococcus aureus subsp. aureus SA268 (CA-MRSA) (Prokaryotes > Bacteria > Bacilli > Staphylococcus)
The steps and any description are KEGG's general ones. This genome's genes are matched to them by orthology.
Class: Metabolism > Biosynthesis of other secondary metabolites

## Reactions
* L-Aspartate => 4-Phospho-L-aspartate. ATP + L-Aspartate <=> ADP + 4-Phospho-L-aspartate (R00480, EC 2.7.2.4). Catalysed by aspartate kinase: SA268_1226, lysC (SA268_1288).
* Pyruvate + L-Aspartate 4-semialdehyde => (2S,4S)-4-Hydroxy-2,3,4,5-tetrahydrodipicolinate. L-Aspartate 4-semialdehyde + Pyruvate <=> (2S,4S)-4-Hydroxy-2,3,4,5-tetrahydrodipicolinate + H2O (R10147, EC 4.3.3.7). Catalysed by 4-hydroxy-tetrahydrodipicolinate synthase: dapA (SA268_1290).
* (2S,4S)-4-Hydroxy-2,3,4,5-tetrahydrodipicolinate => 2,3,4,5-Tetrahydrodipicolinate. 2,3,4,5-Tetrahydrodipicolinate + NAD+ + H2O <=> (2S,4S)-4-Hydroxy-2,3,4,5-tetrahydrodipicolinate + NADH + H+ (R04198, EC 1.17.1.8). Catalysed by 4-hydroxy-tetrahydrodipicolinate reductase: dapB (SA268_1291).
* (2S,4S)-4-Hydroxy-2,3,4,5-tetrahydrodipicolinate => 2,3,4,5-Tetrahydrodipicolinate. 2,3,4,5-Tetrahydrodipicolinate + NADP+ + H2O <=> (2S,4S)-4-Hydroxy-2,3,4,5-tetrahydrodipicolinate + NADPH + H+ (R04199, EC 1.17.1.8). Catalysed by 4-hydroxy-tetrahydrodipicolinate reductase: dapB.

## Other genes on the map
* asd (SA268_1289): aspartate semialdehyde dehydrogenase [K00133; EC 1.2.1.11]
